Metabolite Repair in an organism or community that the file does not name
Subsystem of bsubtilis-GEM (hollowjellyfish0405/GEM-Analysis-gapseq-AlphaGEM-Zebrafish), a genome-scale metabolic model of an organism or community that the file does not name. It holds 8 reactions and 2 genes.
The model file names no subsystems; reactions are grouped by the subsystem or pathway that their identifiers have in BiGG, VMH, KEGG or MetaCyc, so a group may be only a fragment of its pathway.

1. NADPH hydratase
   H2O + Nicotinamide adenine dinucleotide phosphate - reduced → (R)-NADPHX  (cytoplasm)
   Genes: P09124

2. NADPHX epimerase
   (R)-NADPHX ⇌ (S)-NADPHX  (cytoplasm)
   Genes: P94368

3. NADPHX dehydratase
   ADP + (S)-NADPHX → H+ + Phosphate + AMP + Nicotinamide adenine dinucleotide phosphate - reduced  (cytoplasm)
   Genes: P94368

4. NADPH hydratase
   H2O + Nicotinamide adenine dinucleotide phosphate - reduced → (S)-NADPHX  (cytoplasm)
   Genes: P09124

5. NADH hydratase
   H2O + Nicotinamide adenine dinucleotide - reduced → adenosine 5'-(3-{5-[(2S)-5-carbamoyl-2-hydroxy-3,4-dihydropyridin-1-yl]-5-deoxy-?-D-ribofuranosyl} dihydrogen diphosphate)  (cytoplasm)
   Genes: P09124

6. NADHX dehydratase
   ADP + adenosine 5'-(3-{5-[(2S)-5-carbamoyl-2-hydroxy-3,4-dihydropyridin-1-yl]-5-deoxy-?-D-ribofuranosyl} dihydrogen diphosphate) → H+ + Phosphate + AMP + Nicotinamide adenine dinucleotide - reduced  (cytoplasm)
   Genes: P94368

7. NADHX epimerase
   adenosine 5'-(3-{5-[(2S)-5-carbamoyl-2-hydroxy-3,4-dihydropyridin-1-yl]-5-deoxy-?-D-ribofuranosyl} dihydrogen diphosphate) ⇌ (R)-NADHX  (cytoplasm)
   Genes: P94368

8. NADH hydratase
   H2O + Nicotinamide adenine dinucleotide - reduced → (R)-NADHX  (cytoplasm)
   Genes: P09124

Genes: P94368, P09124